allComparisonData (diCenzo-GC/Tn-Core): Valine, leucine and isoleucine biosynthesis
Organism: an organism or community that the file does not name
9 reactions and 6 genes.
The model file names no subsystems; reactions are grouped by the subsystem or pathway that their identifiers have in BiGG, VMH, KEGG or MetaCyc, so a group may be only a fragment of its pathway.

- Acetyl-CoA + H2O + 3-Methyl-2-oxobutanoate -> H+ + CoA + 2-Isopropylmalate in the cytosol. 3-Carboxy-3-hydroxy-4-methylpentanoate 3-methyl-2-oxobutanoate-lyase (EC 2.3.3.13, 4.1.3.12), encoded by smc02717. PROTEIN_ASSOCIATION:leuA1;KEGG_RID:R01213;PROTEIN_CLASS:4.1.3.12
- 2-Isopropylmalate <-> H2O + 2-Isopropylmaleate in the cytosol. 2-Isopropylmalate hydro-lyase (EC 4.2.1.33), encoded by smc03795 or smc03823. PROTEIN_ASSOCIATION:(leuD or leuC);KEGG_RID:R03968;PROTEIN_CLASS:4.2.1.33
- 3-Isopropylmalate <-> H2O + 2-Isopropylmaleate in the cytosol. 3-Isopropylmalate hydro-lyase (EC 4.2.1.33), encoded by smc03823 and smc03795. PROTEIN_ASSOCIATION:(leuC and leuD);KEGG_RID:R04001;PROTEIN_CLASS:4.2.1.33
- 2,3-Dihydroxy-3-methylvalerate -> H2O + 3MOP in the cytosol. 2 3 Dihydroxy 3 methylpentanoate hydro lyase (EC 4.2.1.9), encoded by smc04045. PROTEIN_ASSOCIATION:ilvD2;KEGG_RID:R05070;PROTEIN_CLASS:4.2.1.9
- NAD + 3-Isopropylmalate <-> H+ + NADH + 2-isopropyl-3-oxosuccinate in the cytosol. 3-Isopropylmalate:NAD+ oxidoreductase (EC 1.1.1.85), encoded by smc04405. PROTEIN_ASSOCIATION:leuB;KEGG_RID:R04426;PROTEIN_CLASS:1.1.1.85
- H+ + 2-isopropyl-3-oxosuccinate -> CO2 + 4MOP in the cytosol. 2-Oxo-4-methyl-3-carboxypentanoate decarboxylation, spontaneous (no gene). PROTEIN_ASSOCIATION:Spontaneous;KEGG_RID:R01652
- NADP + 2,3-Dihydroxy-3-methylvalerate <-> H+ + NADPH + (R)-3-Hydroxy-3-methyl-2-oxopentanoate in the cytosol. 2 3 Dihydroxy 3 methylpentanoate NADP oxidoreductase (EC 1.1.1.86), encoded by smc04346. PROTEIN_ASSOCIATION:ilvC;KEGG_RID:R05068;PROTEIN_CLASS:1.1.1.86
- 2-Aceto-2-hydroxybutanoate <-> (R)-3-Hydroxy-3-methyl-2-oxopentanoate in the cytosol. (S)-2-Aceto-2-hydroxybutanoate:NADP+ oxidoreductase (isomerizing) (EC 1.1.1.86, 5.4.99.3), encoded by smc04346. PROTEIN_ASSOCIATION:ilvC;KEGG_RID:R05069;PROTEIN_CLASS:5.4.99.3
- NADP + 2,3-Dihydroxy-isovalerate <-> H+ + NADPH + 2-Oxo-3-hydroxyisovalerate in the cytosol. 2 3 Dihydroxy 3 methylbutanoate NADP oxidoreductase (EC 1.1.1.86), encoded by smc04346. PROTEIN_ASSOCIATION:ilvC;KEGG_RID:R04440;PROTEIN_CLASS:1.1.1.86

Genes: smc02717, smc04045, smc04405, smc04346, smc03795, smc03823